blankName (saracardoso/Metabolic_Models): Fatty acid oxidation (part 3 of 3)
Organism: Homo sapiens
455 reactions and 65 genes.

306. RE3120R (MAR03404), EC 1.2.1.48
   (5Z,8Z,11Z,14Z,17Z)-eicosapentaenoyl-CoA + H+ + malonyl-CoA => CO2 + CoA + 3-oxo-docosa-7,10,13,16,19-all-cis-pentaenoyl-CoA  (endoplasmic reticulum)
   Genes: ELOVL5 or ELOVL1 or ELOVL6 or ELOVL2
   Evidence: PMID 10970790 Closed in the default model.

307. RE3121R (MAR03405), EC 6.2.1.24
   H+ + NADPH + 3-oxo-docosa-7,10,13,16,19-all-cis-pentaenoyl-CoA => NADP+ + 3(S)-hydroxy-docosa-7,10,13,16,19-all-cis-pentaenoyl-CoA  (endoplasmic reticulum)
   Genes: ELOVL1
   Evidence: PMID 10970790 Closed in the default model.

308. RE3122R (MAR03410), EC 1.2.1.48
   3(S)-hydroxy-docosa-7,10,13,16,19-all-cis-pentaenoyl-CoA => H2O + 2-trans-7,10,13,16,19-all-cis-docosahexaenoyl-CoA  (endoplasmic reticulum)
   Genes: ELOVL1
   Evidence: PMID 10970790 Closed in the default model.

309. RE3119R (MAR03403), EC 1.14.11.18
   H+ + NADPH + 2-trans-7,10,13,16,19-all-cis-docosahexaenoyl-CoA => (7Z,10Z,13Z,16Z,19Z)-docosapentaenoyl-CoA + NADP+  (endoplasmic reticulum)
   Genes: ELOVL1
   Evidence: PMID 10970790 Closed in the default model.

310. RE3147C (MAR03437)
   (4Z,7Z,10Z,13Z,16Z,19Z)-docosahexaenoyl-CoA + 3 H+ + NADPH <=> (7Z,10Z,13Z,16Z)-docosatetraenoyl-CoA + NADP+  (cytosol)
   Evidence: PMID 10970790

311. RE3148C (MAR03439)
   (7Z,10Z,13Z,16Z)-docosatetraenoyl-CoA + malonyl-CoA => 3-oxo-tetracosa-9,12,15,18,21-all-cis-pentaenoyl-CoA + CO2 + CoA + H+  (cytosol)
   Genes: ELOVL5 or ELOVL4 or ELOVL6 or ELOVL2
   Evidence: PMID 10970790

312. RE3147R (MAR03438)
   (4Z,7Z,10Z,13Z,16Z,19Z)-docosahexaenoyl-CoA + 3 H+ + NADPH => (7Z,10Z,13Z,16Z)-docosatetraenoyl-CoA + NADP+  (endoplasmic reticulum)
   Genes: ELOVL1
   Evidence: PMID 10970790 Closed in the default model.

313. RE3161R (MAR03485)
   H+ + linoleoyl-CoA + malonyl-CoA => CO2 + CoA + 3-oxoeicosa-cis,cis-11,14-dienoyl-CoA  (endoplasmic reticulum)
   Genes: ELOVL5 or ELOVL1 or ELOVL6 or ELOVL2
   Evidence: PMID 10970790 Closed in the default model.

314. RE3162R (MAR03487)
   H+ + NADPH + 3-oxoeicosa-cis,cis-11,14-dienoyl-CoA => NADP+ + (3S)-hydroxy-eicosa-cis,cis-11,14-dienoyl-CoA  (endoplasmic reticulum)
   Genes: ELOVL1
   Evidence: PMID 10970790 Closed in the default model.

315. RE3163R (MAR03490)
   (3S)-hydroxy-eicosa-cis,cis-11,14-dienoyl-CoA => H2O + trans,cis,cis-2,11,14-eicosatrienoyl-CoA  (endoplasmic reticulum)
   Genes: ELOVL1
   Evidence: PMID 10970790 Closed in the default model.

316. RE3164R (MAR03492)
   H+ + NADPH + trans,cis,cis-2,11,14-eicosatrienoyl-CoA => (11Z,14Z)-eicosadienoyl-CoA + NADP+  (endoplasmic reticulum)
   Genes: ELOVL1
   Evidence: PMID 10970790 Closed in the default model.

317. RE3165R (MAR03494)
   dihomo-gamma-linolenoyl-CoA + H+ + malonyl-CoA => CO2 + CoA + 3-oxo-docosa-cis,cis,cis-10,13,16-trienoyl-CoA  (endoplasmic reticulum)
   Genes: ELOVL5 or ELOVL1 or ELOVL6 or ELOVL2
   Evidence: PMID 10970790 Closed in the default model.

318. RE3166R (MAR03495), EC 6.2.1.3
   H+ + NADPH + 3-oxo-docosa-cis,cis,cis-10,13,16-trienoyl-CoA => NADP+ + 3(S)-hydroxy-10,13,16-all-cis-docosatrienoyl-CoA  (endoplasmic reticulum)
   Genes: ELOVL1
   Evidence: PMID 10970790 Closed in the default model.

319. RE3167R (MAR03496), EC 1.3.1.70
   3(S)-hydroxy-10,13,16-all-cis-docosatrienoyl-CoA => H2O + trans,cis,cis,cis-2,10,13,16-docosatetraenoyl-CoA  (endoplasmic reticulum)
   Genes: ELOVL1
   Evidence: PMID 10970790 Closed in the default model.

320. RE3168R (MAR03497), EC 2.3.1.16
   H+ + NADPH + trans,cis,cis,cis-2,10,13,16-docosatetraenoyl-CoA => 10,13,16-docosatrienoyl-CoA + NADP+  (endoplasmic reticulum)
   Genes: ELOVL1
   Evidence: PMID 10970790 Closed in the default model.

321. Transport of 2-Methylcrotonoyl Coenzyme A into Cytosol (MAR04438)
   tiglyl-CoA [mitochondria] <=> tiglyl-CoA [cytosol]
   Genes: DBI
   Evidence: PMID 20511713, 11859412, 16908521, 8001684

322. Transport of (R)-3-Hydroxybutanoyl Coenzyme A into Cytosol (MAR04439)
   (R)-3-hydroxybutanoyl-CoA [mitochondria] <=> (R)-3-hydroxybutanoyl-CoA [cytosol]
   Genes: DBI
   Evidence: PMID 20511713, 11859412, 16908521, 8001684

323. Transport of Decenoyl Carnitine into Extra Cellular Space (MAR04463)
   Decenoyl Carnitine [cytosol] => Decenoyl Carnitine [extracellular]
   Evidence: PMID 19720082 Closed in the default model.

324. Transport of Butyryl Carnitine into the Extra Cellular Space (MAR04659), EC 1.1.1.62
   O-butanoylcarnitine [cytosol] => O-butanoylcarnitine [extracellular]
   Evidence: PMID 19720082 Closed in the default model.

325. Transport of Octenoyl Carnitine into the Extra Cellular Space (MAR04751)
   Octenoyl Carnitine [cytosol] => Octenoyl Carnitine [extracellular]
   Evidence: PMID 12828998 Closed in the default model.

326. Transport of Octanoyl Carnitine into the Extra Cellular Space (MAR04753)
   L-octanoylcarnitine [cytosol] => L-octanoylcarnitine [extracellular]
   Evidence: PMID 19720082 Closed in the default model.

327. Transport of Decanoate (N-C10:0) into the E.R. by Diffusion (MAR04783)
   decanoic acid [cytosol] <=> decanoic acid [endoplasmic reticulum]
   Evidence: PMID 20086080, 16829065, 19801636, 10446294

328. Fatty Acid Omega Oxidation (Mc10->W-Ohmc10), Endoplasmatic Reticulum (MAR06348)
   H+ + NADPH + O2 + decanoic acid => H2O + NADP+ + W-Hydroxydecanoicacid  (endoplasmic reticulum)
   Genes: CYP4F2 and CYP4F3

329. Transport of W-Hydroxydecanoic Acid by Diffusion (MAR06724)
   W-Hydroxydecanoicacid [endoplasmic reticulum] <=> W-Hydroxydecanoicacid [cytosol]
   Evidence: PMID 10331655, 11478366

330. Fatty Acid Omega Oxidation (W-Ohmc10->Dc10) (MAR06376)
   H2O + 2 NAD+ + W-Hydroxydecanoicacid => 3 H+ + 2 NADH + Sebacicacid  (cytosol)
   Genes: ALDH3A2 and ADH5

331. Activation of Sebacic Acidd (MAR06804)
   ATP + CoA + Sebacicacid => AMP + PPi + Sebacoyl Coenzyme A  (cytosol)
   Evidence: PMID 16103133 Closed in the default model.

332. Transport of Sebacic Acid into Cytosol (Diffusion) (MAR06805)
   Sebacicacid [peroxisome] <=> Sebacicacid [cytosol]
   Evidence: PMID 20086080, 16829065, 19801636, 10446294

333. Transport of Dodecenoyl Carnitine into Extra Cellular Space (MAR04798)
   Dodecenoyl Carnitine [cytosol] => Dodecenoyl Carnitine [extracellular]
   Evidence: PMID 20026021 Closed in the default model.

334. Transport of Decadienoyl Carnitine into the Extra Cellular Space (MAR04801)
   Decadienoyl Carnitine [cytosol] => Decadienoyl Carnitine [extracellular]
   Evidence: PMID 21215187 Closed in the default model.

335. Absorption Or Uptake of 13-Docosenoic Acid into Cells (MAR04805)
   ATP [cytosol] + cis-erucic acid [extracellular] + CoA [cytosol] => AMP [cytosol] + PPi [cytosol] + 13-Docosenoyl Coenzyme A [cytosol]
   Genes: SLC27A5 or SLC27A6 or SLC27A1 or SLC27A2 or SLC27A3 or SLC27A4
   Evidence: PMID 16868315, 17901542, 16357361, 17495600 Closed in the default model.

336. Transport of Docosanoic Acid by Diffusion (MAR04807)
   behenic acid [cytosol] <=> behenic acid [endoplasmic reticulum]
   Evidence: PMID 10331655, 11478365

337. Fatty Acid Omega Oxidation by Hydroxylases (C22->C22Dc), Endoplasmatic Reticulum (MAR05425)
   behenic acid + 2 H+ + 3 NADPH + 3 O2 => 4 H2O + 3 NADP+ + Docosanedioicacid  (endoplasmic reticulum)
   Genes: CYP4F2 and CYP4F3
   Evidence: PMID 15716582, 19783438 Closed in the default model.

338. Transport of Docosanedioic Acid by Diffusion (MAR04809)
   Docosanedioicacid [endoplasmic reticulum] => Docosanedioicacid [cytosol]
   Evidence: PMID 10331655, 11478366 Closed in the default model.

339. Excretion of Docosanedioic Acid (MAR04813)
   Docosanedioicacid [cytosol] <=> Docosanedioicacid [extracellular]
   Evidence: PMID 15716582

340. Fatty Acid Omega Oxidation (C22->W-Ohc22), Endoplasmatic Reticulum (MAR05427)
   behenic acid + NADPH + O2 => H2O + NADP+ + W-Hydroxydocosanoicacid  (endoplasmic reticulum)
   Genes: CYP4F2 and CYP4F3
   Evidence: PMID 15716582, 19783438

341. Transport of W-Hydroxydocosanoic Acid by Diffusion (MAR06769)
   W-Hydroxydocosanoicacid [endoplasmic reticulum] <=> W-Hydroxydocosanoicacid [cytosol]
   Evidence: PMID 10331655, 11478366

342. Fatty Acid Omega Oxidation (W-Ohc22->C22Dc) (MAR06350)
   H2O + 2 NAD+ + W-Hydroxydocosanoicacid => 2 H+ + 2 NADH + Docosanedioicacid  (cytosol)
   Genes: ALDH3A2 and ADH5
   Evidence: PMID 15716582

343. Fatty Acid Beta Oxidation (C10:1->C8:0), Peroxisomal (MAR04968)
   (2E)-decenoyl-CoA + CoA + H2O + NAD+ => acetyl-CoA + H+ + NADH + octanoyl-CoA  (peroxisome)
   Genes: ACAA1 and EHHADH and HSD17B4
   Evidence: PMID 20558530

344. Fatty Acid Beta Xoidation (C12:1->C10), Peroxisomal (MAR05069)
   (2E)-dodecenoyl-CoA + CoA + H2O + NAD+ => acetyl-CoA + decanoyl-CoA + H+ + NADH  (peroxisome)
   Genes: ACAA1 and EHHADH and HSD17B4
   Evidence: PMID 10709653, 11296696, 11330072, 16766224

345. Fatty Acid Alpha Oxidation (2-Hydroxyphytanoyl Coenzyme A) (NADP), Peroxisomal (MAR05186)
   2-hydroxyphytanoyl-CoA + H2O + NADP+ => formyl-CoA + 2 H+ + NADPH + pristanic acid  (peroxisome)
   Genes: ALDH3A2 and HACL1
   Evidence: PMID 11356164, 8144536

346. Fatty Acid Alpha Oxidation (2-Hydroxyphytanoyl Coenzyme A) (NAD), Peroxisomal (MAR05187)
   2-hydroxyphytanoyl-CoA + H2O + NAD+ => formyl-CoA + 2 H+ + NADH + pristanic acid  (peroxisome)
   Genes: ALDH3A2 and HACL1
   Evidence: PMID 11591435

347. Fatty Acid Omega Oxidation (C16->W-Ohc16), Endoplasmatic Reticulum (MAR05341)
   H+ + NADPH + O2 + palmitate => H2O + NADP+ + 16-hydroxyhexadecanoic acid  (endoplasmic reticulum)
   Genes: CYP4F2 and CYP4F3
   Evidence: PMID 4703570, 9827430, 15060085 Closed in the default model.

348. Transport of W-Hydroxypalmitic Acid by Diffusion (MAR06773)
   16-hydroxyhexadecanoic acid [endoplasmic reticulum] => 16-hydroxyhexadecanoic acid [cytosol]
   Evidence: PMID 10331655, 11478366 Closed in the default model.

349. Fatty Acid Omega Oxidation (W-Ohc16->C16Dc) (MAR06349)
   16-hydroxyhexadecanoic acid + H2O + 2 NAD+ => 3 H+ + 2 NADH + Hexadecanediocacid  (cytosol)
   Genes: ALDH3A2 and ADH5
   Evidence: PMID 15060085, 4062873

350. Transport of Hexadecanedioc Acid by Diffusion (MAR06498)
   Hexadecanediocacid [cytosol] <=> Hexadecanediocacid [endoplasmic reticulum]
   Evidence: PMID 10331655, 11478366

351. Fatty Acid Activation (C16Dc), Endoplasmatic Reticulum (MAR05334)
   ATP + CoA + Hexadecanediocacid => AMP + PPi + Hexadecanedioyl Coenzyme A  (endoplasmic reticulum)
   Genes: ACSL5
   Evidence: PMID 15060085, 4062873

352. Transport of Hexadecanedioyl Coa (MAR06499)
   Hexadecanedioyl Coenzyme A [endoplasmic reticulum] <=> Hexadecanedioyl Coenzyme A [cytosol]
   Genes: DBI
   Evidence: PMID 20511713, 11859412, 16908521, 8001684

353. Transport of Hexadecanedioyl Coa (MAR06502)
   Hexadecanedioyl Coenzyme A [endoplasmic reticulum] => Hexadecanedioyl Coenzyme A [peroxisome]
   Genes: DBI
   Evidence: PMID 20511713, 11859412, 16908521, 8001684

354. Fatty Acid Beta Oxidation (C16Dc->C14Dc), Peroxisomal (MAR05331)
   CoA + H2O + NAD+ + O2 + Hexadecanedioyl Coenzyme A => acetyl-CoA + H+ + H2O2 + NADH + Tetradecanedioyl Coenzyme A  (peroxisome)
   Genes: ACAA1 and EHHADH and HSD17B4 and ACOX1
   Evidence: PMID 15060085, 9827430

355. Fatty Acid Beta Oxidation (C14Dc->C12Dc), Peroxisomal (MAR05182)
   CoA + H2O + NAD+ + O2 + Tetradecanedioyl Coenzyme A => acetyl-CoA + H+ + H2O2 + NADH + Dodecanedioyl Coenzyme A  (peroxisome)
   Genes: ACAA1 and EHHADH and HSD17B4 and ACOX1
   Evidence: PMID 15060085, 9827430, 12651823

356. Thioesterification of Dodecanedioyl Coenzyme A for Release into Cytosol (MAR04509)
   H2O + Dodecanedioyl Coenzyme A => CoA + H+ + Dodecanedioic Acid  (peroxisome)
   Genes: ACOT8
   Evidence: PMID 15007068, 18538142, 16141203

357. Transport of Dodecanedioic Acid by Diffusion (MAR04515)
   Dodecanedioic Acid [peroxisome] <=> Dodecanedioic Acid [cytosol]
   Evidence: PMID 20086080, 16829065, 19801636, 10446294

358. Activation of Dodecanedioic Acid (MAR04511)
   ATP + CoA + Dodecanedioic Acid => AMP + PPi + Dodecanedioyl Coenzyme A  (cytosol)
   Evidence: PMID 16103133 Closed in the default model.

359. Fatty Acid Beta Oxidation (C12Dc->C10Dc), Peroxisomal (MAR05100)
   CoA + H2O + NAD+ + O2 + Dodecanedioyl Coenzyme A => acetyl-CoA + H+ + H2O2 + NADH + Sebacoyl Coenzyme A  (peroxisome)
   Genes: ACAA1 and EHHADH and HSD17B4 and ACOX1
   Evidence: PMID 15060085, 9827430, 20543534

360. Fatty Acid Beta Oxidation (C10Dc->C8Dc) (MAR05026)
   CoA + H2O + NAD+ + O2 + Sebacoyl Coenzyme A => acetyl-CoA + H+ + H2O2 + NADH + Suberyl Coenzyme A  (peroxisome)
   Genes: ACAA1 and EHHADH and HSD17B4 and ACOX1
   Evidence: PMID 15060085, 9827430

361. Fatty Acid Beta Oxidation (C8Dc->C6Dc), Peroxisomal (MAR06345)
   CoA + H2O + NAD+ + O2 + Suberyl Coenzyme A => acetyl-CoA + H+ + H2O2 + NADH + Adipoyl Coenzyme A  (peroxisome)
   Genes: ACAA1 and EHHADH and HSD17B4 and ACOX1
   Evidence: PMID 15060085, 9827430

362. Production of Adipoyl Carnitine (MAR04445)
   L-carnitine + Adipoyl Coenzyme A <=> CoA + Adipoyl Carnitine  (peroxisome)
   Genes: CROT
   Evidence: PMID 15060085, 18264800, 20560540

363. Thioesterification of Adipoyl Coenzyme A for Release into Cytosol (MAR04447)
   H2O + Adipoyl Coenzyme A => CoA + H+ + Adipic Acid  (peroxisome)
   Genes: ACOT8
   Evidence: PMID 15007068, 18538142, 16141203

364. Transport into Cytosol (Diffusion) (MAR04443)
   Adipic Acid [peroxisome] <=> Adipic Acid [cytosol]
   Evidence: PMID 20086080, 16829065, 19801636, 10446294

365. Activation of Adipic Acid for Formation of Adipoyl Carnitine (MAR04441)
   ATP + CoA + Adipic Acid => AMP + PPi + Adipoyl Coenzyme A  (cytosol)
   Evidence: PMID 16103133 Closed in the default model.

366. Fatty Acid Beta Oxidation (C6Dc->C4Dc), Peroxisomal (MAR06285)
   CoA + H2O + NAD+ + O2 + Adipoyl Coenzyme A => acetyl-CoA + H+ + H2O2 + NADH + succinyl-CoA  (peroxisome)
   Genes: ACAA1 and EHHADH and HSD17B4 and ACOX1
   Evidence: PMID 15060085, 9827430

367. Production of Succinyl Carnitine (MAR06847)
   L-carnitine + succinyl-CoA => CoA + Succinyl Carnitine  (peroxisome)
   Genes: CROT
   Evidence: PMID 15060085, 18264800, 20560540 Closed in the default model.

368. Transport of Succinyl Carnitine into Cytosol (MAR04661)
   Succinyl Carnitine [peroxisome] => Succinyl Carnitine [cytosol]
   Genes: SLC25A20
   Evidence: PMID 18264800 Closed in the default model.

369. Thioesterification of Succinyl Coenzyme A for Release into Cytosol (MAR06852)
   H2O + succinyl-CoA => CoA + H+ + succinate  (peroxisome)
   Genes: ACOT8 or ACOT4
   Evidence: PMID 15007068, 18538142, 16141203

370. Formation of 3-Hydroxy-Adipoyl Coa (MAR11529), EC 1.3.3.6, 4.2.1.17
   H2O + O2 + Adipoyl Coenzyme A => H2O2 + 3-Hydroxy-Adipoyl Coenzyme A  (peroxisome)
   Genes: (EHHADH and ACOX1) or (ECH1 and ACOX1)
   Evidence: PMID 2739576 Closed in the default model.

371. Formation of 3-Hydroxy-Adipate (MAR11530)
   H2O + 3-Hydroxy-Adipoyl Coenzyme A => CoA + H+ + 3-Hydroxy-Adipate  (peroxisome)
   Evidence: PMID 2739576 Closed in the default model.

372. Thioesterification of Suberyl Coenzyme A for Release into Cytosol (MAR06777)
   H2O + Suberyl Coenzyme A => CoA + H+ + Suberic Acid  (peroxisome)
   Genes: ACOT8
   Evidence: PMID 15007068, 18538142, 16141203

373. Transport of Suberic Acid into Cytosol (Diffusion) (MAR06821)
   Suberic Acid [peroxisome] <=> Suberic Acid [cytosol]
   Evidence: PMID 20086080, 16829065, 19801636, 10446294

374. Activation of Suberic Acid for Formation of Suberyl Carnitine (MAR06833)
   ATP + CoA + Suberic Acid => AMP + PPi + Suberyl Coenzyme A  (cytosol)
   Evidence: PMID 16103133 Closed in the default model.

375. Production of Suberyl Carnitine (MAR06832)
   L-carnitine + Suberyl Coenzyme A <=> CoA + Suberyl Carnitine  (peroxisome)
   Genes: CROT
   Evidence: PMID 15060085, 18264800, 20560540

376. Formation of 3-Hydoxy-Suberyl Coa (MAR11539), EC 1.3.3.6, 4.2.1.17
   H2O + O2 + Suberyl Coenzyme A => H2O2 + 3-Hydoxy-Suberyl Coenzyme A  (peroxisome)
   Genes: (EHHADH and ACOX1) or (ECH1 and ACOX1) Closed in the default model.

377. Formation of 3-Hydoxy-Suberic Acid (MAR11540)
   H2O + 3-Hydoxy-Suberyl Coenzyme A => CoA + H+ + 3-Hydoxy-Suberic Acid  (peroxisome) Closed in the default model.

378. Production of Sebacoyl Carnitine (MAR06809)
   L-carnitine + Sebacoyl Coenzyme A <=> CoA + Sebacoyl Carnitine  (peroxisome)
   Genes: CROT
   Evidence: PMID 15060085, 18264800, 20560540

379. Thioesterification of Sebacoylcoa for Release into Cytosol (MAR06810)
   H2O + Sebacoyl Coenzyme A => CoA + H+ + Sebacicacid  (peroxisome)
   Genes: ACOT8
   Evidence: PMID 15007068, 18538142, 16141203

380. Formation of 3-Hydroxy-Sebacoyl Coa (MAR11534), EC 1.3.3.6, 4.2.1.17
   H2O + O2 + Sebacoyl Coenzyme A => H2O2 + 3-Hydroxy-Sebacoyl Coenzyme A  (peroxisome)
   Genes: (EHHADH and ACOX1) or (ECH1 and ACOX1)
   Evidence: PMID 8295400, 14708889, 1444166 Closed in the default model.

381. Formation of 3-Hydroxy-Sebacic Acid (MAR11535)
   H2O + 3-Hydroxy-Sebacoyl Coenzyme A => CoA + H+ + 3-Hydroxy-Sebacic Acid  (peroxisome)
   Evidence: PMID 8295400, 14708889, 1444166 Closed in the default model.

382. Production of Dodecanedioyl Carnitine (MAR05106)
   L-carnitine + Dodecanedioyl Coenzyme A <=> CoA + Dodecanedioyl Carnitine  (peroxisome)
   Genes: CROT
   Evidence: PMID 15060085, 18264800, 20560540

383. Fatty Acid Beta Oxidation (C17->C15), Mitochondrial (MAR05343)
   CoA + FAD + H2O + heptadecanoyl-CoA + NAD+ => acetyl-CoA + FADH2 + H+ + NADH + pentadecanoyl-CoA  (mitochondria)
   Genes: ACADVL and HADHA and HADHB
   Evidence: PMID 18391478

384. Beta Oxidation of Long Chain Fatty Acid (Odd Chain) (MAR00755), EC 1.3.99.3
   6 CoA + 6 FAD + 6 H2O + 6 NAD+ + pentadecanoyl-CoA => 6 acetyl-CoA + 6 FADH2 + 6 H+ + 6 NADH + propanoyl-CoA  (mitochondria)
   Genes: ACADM or ACADS
   Evidence: PMID 2565344 Closed in the default model.

385. Fatty Acid Beta Oxidation (C15->C13), Mitochondrial (MAR05185)
   CoA + FAD + H2O + NAD+ + pentadecanoyl-CoA => acetyl-CoA + FADH2 + H+ + NADH + Tridecanoyl Coenzyme A  (mitochondria)
   Genes: ACADVL and HADHA and HADHB
   Evidence: PMID 18391478

386. Fatty Acid Beta Oxidation (C13->C11), Mitochondrial (MAR05110)
   CoA + FAD + H2O + NAD+ + Tridecanoyl Coenzyme A => acetyl-CoA + FADH2 + H+ + NADH + Undecanoyl Coenzyme A  (mitochondria)
   Genes: ACADVL and HADHA and HADHB
   Evidence: PMID 18391478

387. Fatty Acid Beta Oxidation (C11->C9), Mitochondrial (MAR05030)
   CoA + FAD + H2O + NAD+ + Undecanoyl Coenzyme A => acetyl-CoA + FADH2 + H+ + NADH + Nonanoyl Coenzyme A  (mitochondria)
   Genes: ACADM and ECHS1 and HADH and ACAA2
   Evidence: PMID 18391478

388. Fatty Acid Beta Oxidation (C9->C7), Mitochondrial (MAR06347)
   CoA + FAD + H2O + NAD+ + Nonanoyl Coenzyme A => acetyl-CoA + FADH2 + H+ + NADH + Heptanoyl Coenzyme A  (mitochondria)
   Genes: ACADM and ECHS1 and HADH and ACAA2
   Evidence: PMID 18391478

389. Fatty Acid Beta Oxidation (C7->C5), Mitochondrial (MAR06319)
   CoA + FAD + H2O + NAD+ + Heptanoyl Coenzyme A => acetyl-CoA + FADH2 + H+ + NADH + Pentanoyl Coenzyme A  (mitochondria)
   Genes: ACADM and ECHS1 and HADH and ACAA2
   Evidence: PMID 18391478

390. Fatty Acid Beta Oxidation (C5->C3), Mitochondrial (MAR05988)
   CoA + FAD + H2O + NAD+ + Pentanoyl Coenzyme A => acetyl-CoA + FADH2 + H+ + NADH + propanoyl-CoA  (mitochondria)
   Genes: ACADS and ECHS1 and HADH and ACAA2
   Evidence: PMID 10200137

391. Fatty Acid Beta Oxidation (C18:2->C16:2), Mitochondrial (MAR05356)
   CoA + FAD + H2O + linoleoyl-CoA + NAD+ => acetyl-CoA + FADH2 + H+ + NADH + 7,10-Hexadecadienoyl Coenzyme A  (mitochondria)
   Genes: ACADVL and HADHA and HADHB

392. Fatty Acid Beta Oxidation (C16:2->C14:2), Mitochondrial (MAR05191)
   CoA + FAD + H2O + NAD+ + 7,10-Hexadecadienoyl Coenzyme A => acetyl-CoA + FADH2 + H+ + NADH + 5,8-Tetradecadienoyl Coenzyme A  (mitochondria)
   Genes: ACADVL and HADHA and HADHB
   Evidence: PMID 20195903, 20490924, 17143551

393. Fatty Acid Beta Oxidation (C18:2->C18:2Oh), Mitochondrial (MAR05357)
   FAD + H2O + linoleoyl-CoA => FADH2 + 3-Hydroxyoctadecadienoyl Coenzyme A  (mitochondria)
   Genes: ACADVL and HADHA
   Evidence: PMID 9510849

394. Transport of 3-Hydroxyoctadecadienoyl Coenzyme A from Mitochondria into Cytosol (MAR06688)
   3-Hydroxyoctadecadienoyl Coenzyme A [mitochondria] <=> 3-Hydroxyoctadecadienoyl Coenzyme A [cytosol]
   Genes: DBI
   Evidence: PMID 20511713, 11859412, 16908521, 8001684

395. Fatty Acid Beta Oxidation (C22:5->C22:6), Mitochondrial (MAR05380)
   (4Z,7Z,10Z,13Z,16Z)-docosapentaenoyl-CoA + FAD => FADH2 + 2,4,7,10,13,16-Docosahexenoyl Coenzyme A  (mitochondria)
   Genes: ACADVL
   Evidence: PMID 17374501

396. Fatty Acid Beta Oxidation (C22:6->C22:5), Mitochondrial (MAR05404)
   H+ + NADPH + 2,4,7,10,13,16-Docosahexenoyl Coenzyme A => NADP+ + 3,7,10,13,16-Docosapentenoyl Coenzyme A  (mitochondria)
   Genes: DECR1
   Evidence: PMID 7818482

397. Isomerization (C22:5), Mitochondrial (MAR05383)
   3,7,10,13,16-Docosapentenoyl Coenzyme A => 2,7,10,13,16-Docosapentenoyl Coenzyme A  (mitochondria)
   Genes: ECI1
   Evidence: PMID 15351645

398. Fatty Acid Beta Oxidation (C22:5->C20:4), Mitochondrial (MAR05378)
   CoA + H2O + NAD+ + 2,7,10,13,16-Docosapentenoyl Coenzyme A => acetyl-CoA + H+ + NADH + 5,8,11,14-Eicosatetraenoyl Coenzyme A  (mitochondria)
   Genes: HADHA and HADHB
   Evidence: PMID 20195903, 20490924, 17143551

399. Fatty Acid Beta Oxidation (C20:4->C18:4), Mitochondrial (MAR05373)
   CoA + FAD + H2O + NAD+ + 5,8,11,14-Eicosatetraenoyl Coenzyme A => acetyl-CoA + FADH2 + H+ + NADH + 3,6,9,12-Octadecatetraenoyl Coenzyme A  (mitochondria)
   Genes: ACADVL and HADHA and HADHB
   Evidence: PMID 20195903, 20490924, 17143551

400. Isomerization of (C18:4), Mitochondrial (MAR05367)
   3,6,9,12-Octadecatetraenoyl Coenzyme A => 2,6,9,12-Octadecatetraenoyl Coenzyme A  (mitochondria)
   Genes: ECI1
   Evidence: PMID 15351645

401. Fatty Acid Beta Oxidation (C18:4->C16:3), Mitochondrial (MAR05360)
   CoA + H2O + NAD+ + 2,6,9,12-Octadecatetraenoyl Coenzyme A => acetyl-CoA + H+ + NADH + 4,7,10-Hexadecatrienoyl Coenzyme A  (mitochondria)
   Genes: HADHA and HADHB
   Evidence: PMID 20195903, 20490924, 17143551

402. Fatty Acid Beta Oxidation (C22:6->C22:7), Mitochondrial (MAR05408)
   (4Z,7Z,10Z,13Z,16Z,19Z)-docosahexaenoyl-CoA + FAD => FADH2 + 2,4,7,10,13,16,19-Docosaheptenoyl Coenzyme A  (mitochondria)
   Genes: ACADVL
   Evidence: PMID 17374501

403. Fatty Acid Beta Oxidation (C22:7->C22:6), Mitochondrial (MAR05412)
   H+ + NADPH + 2,4,7,10,13,16,19-Docosaheptenoyl Coenzyme A => NADP+ + 3,7,10,13,16,19-Docosahexenoyl Coenzyme A  (mitochondria)
   Genes: DECR1
   Evidence: PMID 7818482

404. Isomerization (C22:6), Mitochondrial (MAR05410)
   3,7,10,13,16,19-Docosahexenoyl Coenzyme A => 2,7,10,13,16,19-Docosahexenoyl Coenzyme A  (mitochondria)
   Genes: ECI1
   Evidence: PMID 15351645

405. Fatty Acid Beta Oxidation (C22:6->C20:5), Mitochondrial (MAR05403)
   CoA + H2O + NAD+ + 2,7,10,13,16,19-Docosahexenoyl Coenzyme A => acetyl-CoA + H+ + NADH + 5,8,11,14,17-Eicosapentenoyl Coenzyme A  (mitochondria)
   Genes: ACADVL and HADHA and HADHB
   Evidence: PMID 20195903, 20490924, 17143551

406. Fatty Acid Beta Oxidation (C20:5->C18:5), Mitochondrial (MAR05376)
   CoA + FAD + H2O + NAD+ + 5,8,11,14,17-Eicosapentenoyl Coenzyme A => acetyl-CoA + FADH2 + H+ + NADH + 3,6,9,12,15-Octadecapentenoyl Coenzyme A  (mitochondria)
   Genes: ACADVL and HADHA and HADHB
   Evidence: PMID 20195903, 20490924, 17143551

407. Isomerization (C18:5), Mitochondrial (MAR05370)
   3,6,9,12,15-Octadecapentenoyl Coenzyme A => 2,6,9,12,15-Octadecapentenoyl Coenzyme A  (mitochondria)
   Genes: ECI1
   Evidence: PMID 15351645

408. Fatty Acid Beta Oxidation (C18:5->C16:4), Mitochondrial (MAR05369)
   CoA + H2O + NAD+ + 2,6,9,12,15-Octadecapentenoyl Coenzyme A => acetyl-CoA + H+ + NADH + 4,7,10,13-Hexadecatetraenoyl Coenzyme A  (mitochondria)
   Genes: ACADVL and HADHA and HADHB
   Evidence: PMID 20195903, 20490924, 17143551

409. Hydrolysis of 5, 8, 11, 14, 17-Eicosapentenoylcoa to 5, 8, 11, 14, 17-Eicosapentenoic Acid (MAR11752), EC 3.1.2.2
   H2O + 5,8,11,14,17-Eicosapentenoyl Coenzyme A => CoA + H+ + 5,8,11,14,17-Eicosapentenoic Acid  (mitochondria)
   Genes: ACOT7 or ACOT8 or ACOT13 or ACOT2
   Evidence: PMID 11755680 Closed in the default model.

410. Fatty Acid Beta Oxidation (C24:1->C22:1), Peroxisomal (MAR05428)
   (15Z)-tetracosenoyl-CoA + CoA + H2O + NAD+ + O2 => acetyl-CoA + H+ + H2O2 + NADH + 13-Docosenoyl Coenzyme A  (peroxisome)
   Genes: ACAA1 and EHHADH and HSD17B4 and ACOX1
   Evidence: PMID 20626744

411. Fatty Acid Beta Oxidation (C22:1->C20:1), Peroxisomal (MAR05377)
   CoA + H2O + NAD+ + O2 + 13-Docosenoyl Coenzyme A => acetyl-CoA + H+ + H2O2 + NADH + 11-Eicosenoyl Coenzyme A  (peroxisome)
   Genes: ACAA1 and EHHADH and HSD17B4 and ACOX1
   Evidence: PMID 20626744

412. Fatty Acid Beta Xoidation (C20:1->C18:1), Peroxisomal (MAR05372)
   CoA + H2O + NAD+ + O2 + 11-Eicosenoyl Coenzyme A => acetyl-CoA + H+ + H2O2 + NADH + 9-Octadecenoyl Coenzyme A  (peroxisome)
   Genes: ACAA1 and EHHADH and HSD17B4 and ACOX1
   Evidence: PMID 20626744, 3821403

413. Fatty Acid Beta Xoidation (C18:1->C16:1), Peroxisomal (MAR05350)
   CoA + H2O + NAD+ + O2 + 9-Octadecenoyl Coenzyme A => acetyl-CoA + H+ + H2O2 + NADH + 7-Hexadecenoyl Coenzyme A  (peroxisome)
   Genes: ACAA1 and EHHADH and HSD17B4 and ACOX1
   Evidence: PMID 10709653, 11296696, 11330072, 16766224, 3821403

414. Fatty Acid Beta Xoidation (C16:1->C14:1), Peroxisomal (MAR05189)
   CoA + H2O + NAD+ + O2 + 7-Hexadecenoyl Coenzyme A => acetyl-CoA + H+ + H2O2 + NADH + 5-Tetradecenoyl Coenzyme A  (peroxisome)
   Genes: ACAA1 and EHHADH and HSD17B4 and ACOX1
   Evidence: PMID 10709653, 11296696, 11330072, 16766224

415. Fatty Acid Beta Xoidation (C14:1->C12:1), Peroxisomal (MAR05119)
   CoA + H2O + NAD+ + O2 + 5-Tetradecenoyl Coenzyme A => (3Z)-dodecenoyl-CoA + acetyl-CoA + H+ + H2O2 + NADH  (peroxisome)
   Genes: ACAA1 and EHHADH and HSD17B4 and ACOX1
   Evidence: PMID 10709653, 11296696, 11330072, 16766224

416. Fatty Acid Beta Oxidation (C5->C5Oh), Mitochondrial (MAR05999)
   3-methylcrotonyl-CoA + H2O => 3-Hydroxyisovaleryl Coenzyme A  (mitochondria)
   Evidence: PMID 8582058

417. Transport of 3-Hydroxyisovalerylcoa from Mitochondria into the Cytosol (MAR06503)
   3-Hydroxyisovaleryl Coenzyme A [mitochondria] <=> 3-Hydroxyisovaleryl Coenzyme A [cytosol]
   Genes: DBI
   Evidence: PMID 20511713, 11859412, 16908521, 8001684

418. Fatty Acid Beta Oxidation Trans (C18:2->C16:2), Mitochondrial (MAR06452)
   (6Z,9Z)-octadecadienoyl-CoA + CoA + FAD + H2O + NAD+ => acetyl-CoA + FADH2 + H+ + NADH + Trans7,10-Hexadecadienoyl Coenzyme A  (mitochondria)
   Genes: ACADVL and HADHA and HADHB
   Evidence: PMID 20195903, 20490924, 17143551

419. Fatty Acid Beta Oxidation (C16:2->C16:2Oh), Mitochondrial (MAR05192)
   FAD + H2O + Trans7,10-Hexadecadienoyl Coenzyme A => FADH2 + 3-Hydroxy Trans7,10-Hexadecadienoyl Coenzyme A  (mitochondria)
   Genes: ACADVL and HADHA
   Evidence: PMID 21281499

420. Transport of 3-Hydroxy Trans7, 10-Hexadecadienoylcoa from Mitochondria into Cytosol (MAR04616)
   3-Hydroxy Trans7,10-Hexadecadienoyl Coenzyme A [mitochondria] <=> 3-Hydroxy Trans7,10-Hexadecadienoyl Coenzyme A [cytosol]
   Genes: DBI
   Evidence: PMID 20511713, 11859412, 16908521, 8001684

421. Fatty Acid Beta Oxidation Trans (C16:2->C14:2), Mitochondrial (MAR06449)
   CoA + FAD + H2O + NAD+ + Trans7,10-Hexadecadienoyl Coenzyme A => acetyl-CoA + FADH2 + H+ + NADH + Trans5,8Tetradecadienoyl Coenzyme A  (mitochondria)
   Genes: ACADVL and HADHA and HADHB
   Evidence: PMID 20195903, 20490924, 17143551

422. Fatty Acid Beta Oxidation (C14:2->C14:2Oh), Mitochondrial (MAR05176)
   FAD + H2O + Trans5,8Tetradecadienoyl Coenzyme A => FADH2 + 3-Hydroxy Trans5,8Tetradecadienoyl Coenzyme A  (mitochondria)
   Genes: ACADVL and HADHA
   Evidence: PMID 21281499

423. Transport of 3-Hydroxytetradeca Dienoyl Coenzyme A from Mitochondria into Cytosol (MAR04578)
   3-Hydroxy Trans5,8Tetradecadienoyl Coenzyme A [mitochondria] <=> 3-Hydroxy Trans5,8Tetradecadienoyl Coenzyme A [cytosol]
   Genes: DBI
   Evidence: PMID 20511713, 11859412, 16908521, 8001684

424. Fatty Acid Beta Oxidation Trans (C14:2->C12:2), Mitochondrial (MAR06437)
   CoA + FAD + H2O + NAD+ + Trans5,8Tetradecadienoyl Coenzyme A => acetyl-CoA + FADH2 + H+ + NADH + Trans3,6Dodecadienoyl Coenzyme A  (mitochondria)
   Genes: ACADVL and HADHA and HADHB
   Evidence: PMID 20195903, 20490924, 17143551

425. Isomerization Trans (C12:2), Mitochondrial (MAR06418)
   Trans3,6Dodecadienoyl Coenzyme A => Trans2,6Dodecadienoyl Coenzyme A  (mitochondria)
   Genes: ECI1
   Evidence: PMID 15351645

426. Fatty Acid Beta Oxidation Trans (C12:2->C10:1), Mitochondrial (MAR06407)
   CoA + H2O + NAD+ + Trans2,6Dodecadienoyl Coenzyme A => acetyl-CoA + H+ + NADH + Trans4Decenoyl Coenzyme A  (mitochondria)
   Genes: ECHS1 and HADH and ACAA2
   Evidence: PMID 20195903, 20490924, 17143551

427. Fatty Acid Beta Oxidation Trans (C10:1->C10:2), Mitochondrial (MAR06378)
   FAD + Trans4Decenoyl Coenzyme A => FADH2 + Cis2Trans4Decadienoyl Coenzyme A  (mitochondria)
   Genes: ACADM
   Evidence: PMID 15337167

428. Fatty Acid Beta Oxidation Trans (C10:2->C10:1), Mitochondrial (MAR06390)
   H+ + NADPH + Cis2Trans4Decadienoyl Coenzyme A => NADP+ + trans-3-decenoyl-CoA  (mitochondria)
   Genes: DECR1
   Evidence: PMID 7818482

429. Hydrolysis of Trans7, 10-Hexadecadienoylcoa to 7Z, 10Z-Hexadecadienoic Acid (MAR11736), EC 3.1.2.2
   H2O + Trans7,10-Hexadecadienoyl Coenzyme A => CoA + H+ + 7Z,10Z-Hexadecadienoic Acid  (mitochondria)
   Genes: ACOT7 or ACOT8 or ACOT13 or ACOT2
   Evidence: PMID 11755680 Closed in the default model.

430. Transport of Glutaryl Coenzyme A from Mitochondria into Cytosol (MAR06485)
   glutaryl-CoA [mitochondria] <=> glutaryl-CoA [cytosol]
   Genes: DBI
   Evidence: PMID 20511713, 11859412, 16908521, 8001684

431. Transport of Isovaleryl Coenzyme A from Mitochondria into Cytosol (MAR06593)
   isovaleryl-CoA [mitochondria] => isovaleryl-CoA [cytosol]
   Genes: DBI
   Evidence: PMID 20511713, 11859412, 16908521, 8001684

432. Uptake of Vaccenic Acid (MAR06604)
   ATP [cytosol] + cis-vaccenic acid [extracellular] + CoA [cytosol] => AMP [cytosol] + PPi [cytosol] + 11-Octadecenoyl Coenzyme A [cytosol]
   Genes: SLC27A5 or SLC27A6 or SLC27A1 or SLC27A2 or SLC27A3 or SLC27A4
   Evidence: PMID 16868315, 17901542, 16357361, 17495600 Closed in the default model.

433. Transport of 3-Hydroxy-Octadecenoyl Carnitine into Extra Cellular Space (MAR06706)
   3-Hydroxy-Octadecenoyl Carnitine [cytosol] => 3-Hydroxy-Octadecenoyl Carnitine [extracellular]
   Evidence: PMID 19720082 Closed in the default model.

434. Activation of Succinate (MAR06846)
   ATP + CoA + succinate => AMP + PPi + succinyl-CoA  (cytosol)
   Evidence: PMID 16103133 Closed in the default model.

435. Transport of Myristoyl Carnitine into Extra Cellular Space (MAR06853)
   tetradecenoylcarnitine(5) [cytosol] => tetradecenoylcarnitine(5) [extracellular]
   Evidence: PMID 19720082 Closed in the default model.

436. Transport of Tetradecenoyl Carnitine into Extra Cellular Space (MAR06857)
   Tetradecenoyl Carnitine [cytosol] => Tetradecenoyl Carnitine [extracellular]
   Evidence: PMID 19720082 Closed in the default model.

437. Acylcoa Hydrolase, Cis, Cis-11, 14-Eicosadienoyl Coenzyme A (MAR09948), EC 3.1.2.2
   (11Z,14Z)-eicosadienoyl-CoA + H2O => CoA + H+ + Cis,Cis-11,14-Eicosadienoic Acid  (cytosol)

438. Acylcoa Hydrolase, Cytosolic (MAR09949), EC 3.1.2.2
   H2O + hexanoyl-CoA => CoA + H+ + Hexanoate (N-C6:0)  (cytosol) Closed in the default model.

439. Hydrolysis of Tetradecadienoyl Coenzyme A to Cis-5, 8-Tetradecadienoic Acid (MAR09950), EC 3.1.2.2
   H2O + Tetradecadienoyl Coenzyme A => CoA + H+ + Cia-5,8, Tetradecadienoic Acid  (cytosol) Closed in the default model.

440. Hydrolysis of Fatty Acyl Coenzyme A (14:1) (MAR11294)
   H2O + Tetradecenoyl Coenzyme A (N-C14:1) => (9E)-tetradecenoic acid + CoA + H+  (cytosol)
   Genes: ACOT1 Closed in the default model.

441. Formation of Hexanoic Acid (MAR11544)
   H2O + hexanoyl-CoA => CoA + H+ + hexanoic acid  (cytosol)
   Evidence: PMID 8371066 Closed in the default model.

442. Formation of 5-Hydroxy-Hexanoate (MAR11545)
   H+ + hexanoic acid + NADPH + O2 => H2O + NADP+ + 5-Hydroxyhexanoic Acid  (cytosol)
   Evidence: PMID 8371066 Closed in the default model.

443. Formation of 7-Hydroxy-Octanoate (MAR11548)
   H+ + NADPH + O2 + octanoic acid => H2O + NADP+ + 7-Hydroxy-Octanoate  (cytosol)
   Evidence: PMID 8799296, 2094705 Closed in the default model.

444. Formation of Ethylmalonyl Coa (MAR11551)
   butyryl-CoA + CO2 => H+ + Ethylmalonyl Coenzyme A  (cytosol)
   Evidence: PMID 500826, 8283379, 22133302, 8725270 Closed in the default model.

445. Formation of Ethylmalonic Acid (MAR11552)
   H2O + Ethylmalonyl Coenzyme A => CoA + H+ + Ethylmalonic Acid  (cytosol)
   Evidence: PMID 500826, 8283379, 22133302, 8725270 Closed in the default model.

446. Formation of Methyl-Succinyl Coa (MAR11558), EC 1.1.1.27
   Ethylmalonyl Coenzyme A => Methyl-Succinyl Coenzyme A  (cytosol)
   Evidence: PMID 8799296, 2094705 Closed in the default model.

447. Formation of Methyl-Succinate (MAR11559)
   H2O + Methyl-Succinyl Coenzyme A => CoA + H+ + Methyl-Succinate  (cytosol)
   Evidence: PMID 8799296, 2094705 Closed in the default model.

448. Dehydrogenation of Heptadecanoyl Coa (MAR11744), EC 1.3.8.8
   FAD + heptadecanoyl-CoA => FADH2 + Trans-Delta-2-Heptadecanoyl Coenzyme A  (mitochondria)
   Genes: ACADL Closed in the default model.

449. Hydrolysis of Heptadecenoyl Coa (MAR11745), EC 3.1.2.2
   H2O + Trans-Delta-2-Heptadecanoyl Coenzyme A => CoA + H+ + Trans-Delta-2-Heptadecanoic Acid  (mitochondria)
   Genes: ACOT7 or ACOT8 or ACOT13 or ACOT2
   Evidence: PMID 11755680 Closed in the default model.

450. Hydrolysis of Trans, Cis, Cis-2, 11, 14-Eicosatrienoyl Coenzyme A to Trans, Cis, Cis-2, 11, 14-Eicosatrienoic Acid (MAR11749), EC 3.1.2.2
   H2O + trans,cis,cis-2,11,14-eicosatrienoyl-CoA => CoA + H+ + Trans,Cis,Cis-2,11,14-Eicosatrienoic Acid  (cytosol)
   Genes: ACOT7 or ACOT13 or ACOT11 or ACOT1
   Evidence: PMID 11755680 Closed in the default model.

451. Electron Transfer Flavoprotein (MAR00562)
   FADH2 + Electron Transfer Flavoprotein Oxidized => FAD + Electron Transfer Flavoprotein Reduced  (mitochondria)
   Genes: ETFB and ETFA
   Evidence: PMID 3170610, 7601336

452. Electron Transfer Flavoprotein-Ubiquinone Oxidoreductase (MAR00563), EC 1.5.5.1
   ubiquinone + Electron Transfer Flavoprotein Reduced => ubiquinol + Electron Transfer Flavoprotein Oxidized  (mitochondria)
   Genes: ETFDH
   Evidence: PMID 10444348, 12049629

453. Peroxisomal Acyl Coenzyme A Thioesterase (MAR01675)
   H2O + phytanoyl-CoA => CoA + H+ + Phytanate  (peroxisome)
   Genes: ACOT2
   Evidence: PMID 10944470

454. Fatty Acid Activation (C16Br), Peroxisomal (MAR05323)
   ATP + CoA + Phytanate => AMP + phytanoyl-CoA + PPi  (peroxisome)
   Genes: SLC27A2
   Evidence: PMID 11591435

Boundary reactions, extracellular, both ways: Cis,Cis-11,14-Eicosadienoic Acid.